Mada106 (Talon-Jost/SynCom): toluene degradation to benzoate
Organism: an organism or community that the file does not name
8 reactions and 8 genes.

1. 4-hydroxybenzaldehyde:NAD+ oxidoreductase, EC 1.2.1.28
   H2O + NAD + p-Hydroxybenzaldehyde <-> 2 H+ + NADH + 4-Hydroxybenzoate  (cytosol)
   Genes: gnl_DSMZ_unitig_0_quiver_consensus_1021411_1022826 or gnl_DSMZ_unitig_0_quiver_consensus_1032980_1034398 or gnl_DSMZ_unitig_0_quiver_consensus_2459042_2457567 or gnl_DSMZ_unitig_0_quiver_consensus_2879809_2881311 or gnl_DSMZ_unitig_0_quiver_consensus_3071914_3070475
   KEGG R01293; MetaNetX MNXR105209

2. Benzaldehyde:NAD+ oxidoreductase, EC 1.2.1.29
   H2O + NAD + Benzaldehyde <-> 2 H+ + NADH + Benzoate  (cytosol)
   Genes: gnl_DSMZ_unitig_0_quiver_consensus_1021363_1022832 or gnl_DSMZ_unitig_0_quiver_consensus_1032980_1034398 or gnl_DSMZ_unitig_0_quiver_consensus_1567961_1566486 or gnl_DSMZ_unitig_0_quiver_consensus_2459042_2457567 or gnl_DSMZ_unitig_0_quiver_consensus_2879809_2881311 or gnl_DSMZ_unitig_0_quiver_consensus_3071914_3070475
   KEGG R01419, R01486; MetaNetX MNXR96365

3. Phenylethylalcohol:NAD+ oxidoreductase, EC 1.1.1.1
   NAD + 2-phenylethanol <-> H+ + NADH + alpha-Tolualdehyde  (cytosol)
   Genes: gnl_DSMZ_unitig_0_quiver_consensus_2879521_2878382
   KEGG R02611; MetaNetX MNXR95722

4. 4-Hydroxyphenylethanol:NAD+ oxidoreductase, EC 1.1.1.1
   NAD + Tyrosol <-> H+ + NADH + 4-Hydroxyphenylacetaldehyde  (cytosol)
   Genes: gnl_DSMZ_unitig_0_quiver_consensus_2879521_2878382
   KEGG R04304; MetaNetX MNXR108795

5. p-Methylbenzaldehyde:NADP+ oxidoreductase, EC 1.2.1.28
   H2O + NADP + p-Tolualdehyde <-> 2 H+ + NADPH + Toluate  (cytosol)
   Genes: gnl_DSMZ_unitig_0_quiver_consensus_1021411_1022826 or gnl_DSMZ_unitig_0_quiver_consensus_1032980_1034398 or gnl_DSMZ_unitig_0_quiver_consensus_2459042_2457567 or gnl_DSMZ_unitig_0_quiver_consensus_2879809_2881311
   KEGG R05289; MetaNetX MNXR109459

6. rxn03934, EC 1.2.1.28
   H2O + NADP + o-Tolualdehyde <-> 2 H+ + NADPH + o-Toluate  (cytosol)
   Genes: gnl_DSMZ_unitig_0_quiver_consensus_1021411_1022826 or gnl_DSMZ_unitig_0_quiver_consensus_1032980_1034398 or gnl_DSMZ_unitig_0_quiver_consensus_2459042_2457567 or gnl_DSMZ_unitig_0_quiver_consensus_2879809_2881311
   KEGG R05663; MetaNetX MNXR109745

7. rxn03935, EC 1.2.1.28
   H2O + NADP + m-Tolualdehyde <-> 2 H+ + NADPH + m-toluate  (cytosol)
   Genes: gnl_DSMZ_unitig_0_quiver_consensus_1021411_1022826 or gnl_DSMZ_unitig_0_quiver_consensus_1032980_1034398 or gnl_DSMZ_unitig_0_quiver_consensus_2459042_2457567 or gnl_DSMZ_unitig_0_quiver_consensus_2879809_2881311
   KEGG R05664; MetaNetX MNXR109746

8. 3-hydroxybenzaldehyde:NAD+ oxidoreductase, EC 1.2.1.28
   H2O + NAD + 3-Hydroxybenzaldehyde <-> 2 H+ + NADH + 3-Hydroxybenzoate  (cytosol)
   Genes: gnl_DSMZ_unitig_0_quiver_consensus_1021411_1022826 or gnl_DSMZ_unitig_0_quiver_consensus_1032980_1034398 or gnl_DSMZ_unitig_0_quiver_consensus_2459042_2457567 or gnl_DSMZ_unitig_0_quiver_consensus_2879809_2881311 or gnl_DSMZ_unitig_0_quiver_consensus_3071914_3070475
   KEGG R07667; MetaNetX MNXR111262

Genes: gnl_DSMZ_unitig_0_quiver_consensus_1021411_1022826, gnl_DSMZ_unitig_0_quiver_consensus_1032980_1034398, gnl_DSMZ_unitig_0_quiver_consensus_2459042_2457567, gnl_DSMZ_unitig_0_quiver_consensus_2879809_2881311, gnl_DSMZ_unitig_0_quiver_consensus_3071914_3070475, gnl_DSMZ_unitig_0_quiver_consensus_1021363_1022832, gnl_DSMZ_unitig_0_quiver_consensus_1567961_1566486, gnl_DSMZ_unitig_0_quiver_consensus_2879521_2878382